Model Exported from COBRA Toolbox (emilpaulitz/PCM): Valine, leucine and isoleucine degradation
Organism: Arabidopsis thaliana
3 reactions and 1 gene.

1. L-Leucine:2-oxoglutarate aminotransferase, EC 2.6.1.42
   alpha-Ketoglutarate, 2-Oxoglutarate + L-Leucine ⇌ Glutamate + 4-Methyl-2-oxopentanoate  (chloroplast)
   Genes: LOC11434910
   Rhea 18321, 18322; KEGG R01090; MetaNetX MNXR192685

2. L-Valine:2-oxoglutarate aminotransferase, EC 2.6.1.42
   alpha-Ketoglutarate, 2-Oxoglutarate + L-Valine ⇌ Glutamate + 3-Methyl-2-oxobutanoate  (chloroplast)
   Genes: LOC11434910
   Rhea 24813, 24814; KEGG R01214; MetaNetX MNXR96230

3. L-Isoleucine:2-oxoglutarate aminotransferase, EC 2.6.1.42
   alpha-Ketoglutarate, 2-Oxoglutarate + H+, proton + L-Isoleucine ⇌ Glutamate + (S)-3-Methyl-2-oxopentanoic acid  (chloroplast)
   Genes: LOC11434910
   Rhea 24801, 24802; KEGG R02199; MetaNetX MNXR198610